One subsystem of halo_metacycmodel_60 (Halo-GEM), a genome-scale metabolic model of an organism that the file does not name: 3 reactions and 3 genes.

- 2-oxoglutarate + L-tyrosine <-> L-glutamate + 3-(4-hydroxyphenyl)pyruvate in the system. L-tyrosine transaminase;tyrosine aminotransferase;L-tyrosine:2-oxoglutarate aminotransferase (EC 2.6.1.27, 2.6.1.5, 2.6.1.57), encoded by g3648.
- oxygen + 3-(4-hydroxyphenyl)pyruvate -> CO2 + homogentisate in the system. 4-hydroxyphenylpyruvate dioxygenase (EC 1.13.11.27), encoded by g1666.
- homogentisate + oxygen -> 4-maleyl-acetoacetate + H+ in the system. homogentisate 1,2-dioxygenase;homogentisate dioxygenase;homogentisate oxygenase (EC 1.13.11.5), encoded by g1649.

Genes: g1649, g1666, g3648

Subsystem: L-tyrosine degradation I